One subsystem of A_muciniphila (behzadk/ParaGEM), a genome-scale metabolic model of an organism or community that the file does not name: 15 reactions and 10 genes.
The model file names no subsystems; reactions are grouped by the subsystem or pathway that their identifiers have in BiGG, VMH, KEGG or MetaCyc, so a group may be only a fragment of its pathway.

- N-Acetyl-D-glucosamine + ATP → N-Acetyl-D-glucosamine 6-phosphate + ADP + H+ in the cytosol. N-acetylglucosamine kinase (EC 2.7.1.59), no gene assigned.
- D-Alanyl-D-alanine + H2O → 2 D-Alanine in the cytosol. D-alanine-D-alanine dipeptidase (EC 3.4.13.22), encoded by ACD04282_1.
- H2O + Two disacharide linked murein units, pentapeptide crosslinked tetrapeptide (A2pm->D-ala) (middle of chain) → Two linked disacharide pentapeptide and tetrapeptide murein units (uncrosslinked, middle of chain) in the periplasm. Murein D,D-endopeptidase (murein5px4p) (periplasm), encoded by ACD04282_1.
- H2O + Three disacharide linked murein units (tetrapeptide crosslinked tetrapeptide (A2pm->D-ala) & tetrapeptide corsslinked tetrapeptide (A2pm->D-ala)) (middle of chain) → Three disacharide linked murein units (tetrapeptide crosslinked tetrapeptide (A2pm->D-ala), one uncrosslinked tetrapaptide) (middle of chain) in the periplasm. Murein D,D-endopeptidase (murein4px4px4p) (periplasm), encoded by ACD04282_1.
- Three disacharide linked murein units (tetrapeptide crosslinked tetrapeptide (A2pm->D-ala), one uncrosslinked tetrapaptide) (middle of chain) → N-Acetyl-D-glucosamine(anhydrous)N-Acetylmuramyl-tetrapeptide + Two disacharide linked murein units, tetrapeptide corsslinked tetrapeptide (A2pm->D-ala) (middle of chain) in the periplasm. Murein lytic transglycosylase (murein4px4p4p) (periplasm), no gene assigned.
- N-Acetyl-D-glucosamine(anhydrous)N-Acetylmuramyl-tetrapeptide + H2O → L-alanine-D-glutamate-meso-2,6-diaminoheptanedioate-D-alanine + N-Acetyl-D-glucosamine(anhydrous)N-Acetylmuramic acid in the periplasm. N-Acetyl-D-glucosamine(anhydrous)N-Acetylmuramyl-tetrapeptide amidase (periplasm), encoded by ACD04501_1.
- ATP [cytosol] + H2O [cytosol] + L-alanine-D-glutamate-meso-2,6-diaminoheptanedioate-D-alanine [periplasm] → L-alanine-D-glutamate-meso-2,6-diaminoheptanedioate-D-alanine [cytosol] + ADP [cytosol] + H+ [cytosol] + Phosphate [cytosol]. Tetrapeptide (LalaDgluMdapDala) transport via ABC system (periplasm), encoded by ACD03987_1 and ACD03988_1 and ACD03989_1 and ACD04162_1 and ACD05665_1.
- L-alanine-D-glutamate-meso-2,6-diaminoheptanedioate-D-alanine + ATP + UDP-N-acetylmuramate → ADP + H+ + Phosphate + UDP-N-acetylmuramoyl-L-alanyl-D-gamma-glutamyl-meso-2,6-diaminopimelate-D-alanine in the cytosol. UDP-N-acetylmuramate:L-alanyl-gamma-D-glutamyl-meso-diaminopimelate-D-alanine ligase, encoded by ACD04518_1.
- H2O + UDP-N-acetylmuramoyl-L-alanyl-D-gamma-glutamyl-meso-2,6-diaminopimelate-D-alanine → D-Alanine + UDP-N-acetylmuramoyl-L-alanyl-D-gamma-glutamyl-meso-2,6-diaminopimelate in the cytosol. UDP-N-acetylmuramoyl-L-alanyl-D-gamma-glutamyl-meso-2,6-diaminopimelate-D-alanine L,D-carboxypeptidase, no gene assigned.
- H2O + Two disacharide linked murein units, tetrapeptide corsslinked tetrapeptide (A2pm->D-ala) (middle of chain) → Two linked disacharide tetrapeptide murein units (uncrosslinked, middle of chain) in the periplasm. Murein D,D-endopeptidase (murein4px4p) (periplasm), encoded by ACD04282_1.
- H2O + Two disacharide linked murein units, pentapeptide corsslinked tripeptide (A2pm->A2pm) (middle of chain) → Two linked disacharide pentapeptide and tripeptide murein units (uncrosslinked, middle of chain) in the periplasm. Murein L,D-endopeptidase (murein5px3p) (periplasm), encoded by ACD04413_1 or ACD05136_1.
- Two linked disacharide tetrapeptide and tripeptide murein units (uncrosslinked, middle of chain) → N-Acetyl-D-glucosamine(anhydrous)N-Acetylmuramyl-tripeptide + N-Acetyl-D-glucosamine(anhydrous)N-Acetylmuramyl-tetrapeptide in the periplasm. Murein lytic transglycosylase (murein4p3p) (periplasm), no gene assigned.
- N-Acetyl-D-glucosamine(anhydrous)N-Acetylmuramyl-tripeptide + H2O → L-alanine-D-glutamate-meso-2,6-diaminoheptanedioate + N-Acetyl-D-glucosamine(anhydrous)N-Acetylmuramic acid in the periplasm. N-Acetyl-D-glucosamine(anhydrous)N-Acetylmuramyl-tripeptide amidase (periplasm), encoded by ACD04501_1.
- ATP [cytosol] + H2O [cytosol] + L-alanine-D-glutamate-meso-2,6-diaminoheptanedioate [periplasm] → L-alanine-D-glutamate-meso-2,6-diaminoheptanedioate [cytosol] + ADP [cytosol] + H+ [cytosol] + Phosphate [cytosol]. Tripeptide (LalaDgluMdap) transport via ABC system (periplasm), no gene assigned.
- L-alanine-D-glutamate-meso-2,6-diaminoheptanedioate + ATP + UDP-N-acetylmuramate → ADP + H+ + Phosphate + UDP-N-acetylmuramoyl-L-alanyl-D-gamma-glutamyl-meso-2,6-diaminopimelate in the cytosol. UDP-N-acetylmuramate:L-alanyl-gamma-D-glutamyl-meso-diaminopimelate ligase, encoded by ACD04518_1.

Genes: ACD03987_1, ACD03988_1, ACD03989_1, ACD04162_1, ACD05665_1, ACD04501_1, ACD04282_1, ACD04413_1, ACD05136_1, ACD04518_1

Subsystem: Murein Recycling